One subsystem of iCN718 strain model 470.3106, a genome-scale metabolic model of Acinetobacter baumannii strain 470.3106: 24 reactions and 29 genes.

reaction | equation | compartment | EC | gene rule | PMID
Glycerophosphodiester phosphodiesterase (Glycerophosphocholine) | Sn-Glycero-3-phosphocholine + H2O -> Choline C5H14NO + Glycerol 3-phosphate + H+ | cytosol | 3.1.4.2, 3.1.4.46 | ABAYE0604 or ABAYE0826 | -
Glycerol-3-phosphate dehydrogenase (NADP) | Glycerol 3-phosphate + NADP+ -> Dihydroxyacetone phosphate + H+ + NADPH | cytosol | 1.1.1.94 | ABAYE1223 | -
Glycerol-3-phosphate dehydrogenase (menaquinone-8) | Glycerol 3-phosphate + Menaquinone 8 <-> Dihydroxyacetone phosphate + Menaquinol 8 | cytosol | - | ABAYE0817 | -
Glycerol 3 phosphate dehydrogenase  menaquinone 7 | Glycerol 3-phosphate + Menaquinone 7 C46H64O2 <-> Dihydroxyacetone phosphate + Menaquinol 7 C46H66O2 | cytosol | - | ABAYE0817 | -
Glycerol 3 phosphate dehydrogenase  NAD | Dihydroxyacetone phosphate + H+ + NADH -> Glycerol 3-phosphate + NAD+ | cytosol | 1.1.1.8, 1.1.1.94 | ABAYE1223 | -
Glycerol-3-phosphate dehydrogenase (ubiquinone-8) | Glycerol 3-phosphate + Ubiquinone-8 -> Dihydroxyacetone phosphate + Ubiquinol-8 | cytosol | - | ABAYE0817 | -
Phosphatidylglycerol synthase (n-C16:0) | CDP-1,2-dihexadecanoylglycerol + Glycerol 3-phosphate <-> CMP C9H12N3O8P + H+ + Phosphatidylglycerophosphate (dihexadecanoyl, n-C16:0) | cytosol | 2.7.8.5 | ABAYE3463 | -
Phosphatidylserine syntase (n-C16:0) | CDP-1,2-dihexadecanoylglycerol + L-Serine <-> CMP C9H12N3O8P + H+ + Phosphatidylserine (dihexadecanoyl, n-C16:0) | cytosol | 2.7.8.8 | ABAYE0470 | -
CLS | CDP-1,2-dihexadecanoylglycerol + Phosphatidylglycerol (dihexadecanoyl, n-C16:0) <-> Cardiolipin (tetrahexadecanoyl, n-C16:0) + CMP C9H12N3O8P | cytosol | - | - | -
Phosphatidylserine decarboxylase (n-C16:0) | H+ + Phosphatidylserine (dihexadecanoyl, n-C16:0) -> CO2 + Phosphatidylethanolamine (dihexadecanoyl, n-C16:0) | cytosol | 4.1.1.65 | ABAYE0104 | -
PEPHL | Phosphatidylethanolamine (dihexadecanoyl, n-C16:0) <-> 2-Acyl-sn-glycero-3-phosphoethanolamine (n-C16:0) + 0.041 Beta hydroxy dodecanoic acid + 0.015 Decanoic acid + 0.048 Dodecanoic acid + 0.017 Heptadecanoic acid + 0.016 Heptadecenoic acid + 0.281 Hexadecanoic acid + 0.192 Hexadecenoic acid + 0.008 Octadecanoic acid + 0.375 Octadecenoic acid + 0.003 Pentadecanoic acid + 0.003 Tetradecanoic acid | cytosol | - | ABAYE1646 | -
G3POACTF | 0.041 Beta hydroxy dodecanoic acid + 0.015 Decanoyl acyl carrier protein + 0.048 Dodecanoyl-ACP + Glycerol 3-phosphate + 0.017 Heptadecanoyl-ACP + 0.016 Heptadecenoyl-ACP + 0.281 Hexanoyl acyl carrier protein + 0.192 Hexadecenoyl-ACP + 0.008 Octanoyl acyl carrier protein + 0.375 Octadecenoyl-ACP + 0.003 Pentadecanoyl-ACP + 0.003 Tetradecanoyl-ACP <-> 0.958 Acyl carrier protein + 1-acyl-sn-glycerol 3-phosphate | cytosol | - | ABAYE0397 | -
AGLPACTF | 1-acyl-sn-glycerol 3-phosphate + 0.041 Beta hydroxy dodecanoic acid + 0.015 Decanoyl acyl carrier protein + 0.048 Dodecanoyl-ACP + 0.017 Heptadecanoyl-ACP + 0.016 Heptadecenoyl-ACP + 0.281 Hexanoyl acyl carrier protein + 0.192 Hexadecenoyl-ACP + 0.008 Octanoyl acyl carrier protein + 0.375 Octadecenoyl-ACP + 0.003 Pentadecanoyl-ACP + 0.003 Tetradecanoyl-ACP <-> 0.958 Acyl carrier protein + 0.958 1,2-dihexadecanoyl-sn-glycerol 3-phosphate | cytosol | - | ABAYE0497 | -
CDP-diacylglycerol synthetase (n-C16:0) | CTP C9H12N3O14P3 + H+ + 1,2-dihexadecanoyl-sn-glycerol 3-phosphate <-> CDP-1,2-dihexadecanoylglycerol + Diphosphate | cytosol | 2.7.7.41 | ABAYE1580 | -
PLCE | Phosphatidylethanolamine (dihexadecanoyl, n-C16:0) <-> 1,2-Diacyl-sn-glycerol (dihexadecanoyl, n-C16:0) + Ethanolamine phosphate | cytosol | - | ABAYE1520 or ABAYE3825 | -
Diacylglycerol kinase (n-C16:0) | 1,2-Diacyl-sn-glycerol (dihexadecanoyl, n-C16:0) + ATP C10H12N5O13P3 -> ADP C10H12N5O10P2 + H+ + 1,2-dihexadecanoyl-sn-glycerol 3-phosphate | cytosol | 2.7.1.107 | ABAYE0824 | -
PLCC | Phosphatidylcholine(16:0/16:0) <-> 1,2-Diacyl-sn-glycerol (dihexadecanoyl, n-C16:0) + Choline phosphate | cytosol | - | ABAYE1520 or ABAYE3825 | -
PLCG | Phosphatidylglycerol (dihexadecanoyl, n-C16:0) <-> 1,2-Diacyl-sn-glycerol (dihexadecanoyl, n-C16:0) + Glycerol 3-phosphate | cytosol | - | ABAYE1520 or ABAYE3825 | -
ACTF | Acetyl-CoA + Glycerol 3-phosphate -> 2-acyl-sn-glycerol 3-phosphate + CoA | cytosol | - | ABAYE0497 or ABAYE0625 or ABAYE1513 or ABAYE1675 or ABAYE1715 or ABAYE2153 or ABAYE2367 or ABAYE2457 or ABAYE2483 or ABAYE3572 or ABAYE3588 or ABAYE3697 | -
PSPHL | Phosphatidylserine (dihexadecanoyl, n-C16:0) -> 2-acyl-sn-glycero-3-phosphoserine + 0.041 Beta hydroxy dodecanoic acid + 0.015 Decanoic acid + 0.048 Dodecanoic acid + 0.017 Heptadecanoic acid + 0.016 Heptadecenoic acid + 0.281 Hexadecanoic acid + 0.192 Hexadecenoic acid + 0.008 Octadecanoic acid + 0.375 Octadecenoic acid + 0.003 Pentadecanoic acid + 0.003 Tetradecanoic acid | cytosol | - | ABAYE1646 | -
Phosphatidylglycerol phosphate phosphatase (n-C16:0) | H2O + Phosphatidylglycerophosphate (dihexadecanoyl, n-C16:0) -> Phosphatidylglycerol (dihexadecanoyl, n-C16:0) + Phosphate | cytosol | 3.1.3.27 | ABAYE0749 or ABAYE3269 | -
Glycerophosphodiester phosphodiesterase (Glycerophosphoethanolamine) | Sn-Glycero-3-phosphoethanolamine + H2O -> Ethanolamine + Glycerol 3-phosphate + H+ | cytosol | 3.1.4.2, 3.1.4.46 | ABAYE0604 or ABAYE0826 | -
Ethanolamine ammonia-lyase | Ethanolamine -> Acetaldehyde + Ammonium | cytosol | 4.3.1.7 | ABAYE1457 and ABAYE1458 | -
PCPHL | Phosphatidylcholine(16:0/16:0) -> 2-acyl-sn-glycero-3-phosphatidylcholine + 0.041 Beta hydroxy dodecanoic acid + 0.015 Decanoic acid + 0.048 Dodecanoic acid + 0.017 Heptadecanoic acid + 0.016 Heptadecenoic acid + 0.281 Hexadecanoic acid + 0.192 Hexadecenoic acid + 0.008 Octadecanoic acid + 0.375 Octadecenoic acid + 0.003 Pentadecanoic acid + 0.003 Tetradecanoic acid | cytosol | - | ABAYE1646 | -

Genes: ABAYE1223, ABAYE0817, ABAYE0824, ABAYE0604, ABAYE0826, ABAYE1580, ABAYE0470, ABAYE0104, ABAYE3463, ABAYE0749, ABAYE3269, ABAYE1457, ABAYE1458, ABAYE0497, ABAYE0625, ABAYE1513, ABAYE1675, ABAYE1715, ABAYE2153, ABAYE2367, ABAYE2457, ABAYE2483, ABAYE3572, ABAYE3588, ABAYE3697, ABAYE0397, ABAYE1646, ABAYE1520, ABAYE3825

Subsystem: Glycerophospholipid metabolism